1496.3077.PATRIC.KEGGprot.bhi (csbl/cdifficile_diet_interactions): Vitamin B6 metabolism
Organism: an organism or community that the file does not name
10 reactions and 5 genes.
The model file names no subsystems; reactions are grouped by the subsystem or pathway that their identifiers have in BiGG, VMH, KEGG or MetaCyc, so a group may be only a fragment of its pathway.
The model names genes by KEGG entries, such as metz:METMT2_0748. These are probably homologs, not this organism's own genes.

1. Pyridoxine:oxygen oxidoreductase (deaminating), EC 1.1.3.12, 1.4.3.5
   Pyridoxol + O2 → Pyridoxal + H2O2  (cytosol)
   Genes: metz:METMT2_0748

2. Rxnbwi-11.D, EC 2.7.1.35
   ATP + Pyridoxal ⇌ ADP + Pyridoxal phosphate + H+  (cytosol)
   Genes: cdf:CD630_13530

3. Pyridoxamine:oxygen oxidoreductase (deaminating), EC 1.4.3.5
   PM + H2O + O2 → NH3 + H2O2 + Pyridoxal  (cytosol)
   Genes: metz:METMT2_0748

4. O-Phospho-4-hydroxy-L-threonine phospho-lyase (adding water), EC 4.2.3.1
   4-(Phosphonooxy)-threonine + H2O → 4-Hydroxy-L-threonine + Phosphate  (cytosol)
   Genes: cdc:CD196_1982 or pko:PKOR_19500

5. NAD-dependent threonine 4-phosphate dehydrogenase, EC 1.1.1.262
   NAD + 4-(Phosphonooxy)-threonine ⇌ 2-Amino-3-oxo-4-phosphonooxybutyrate + NADH + H+  (cytosol)
   Genes: rhj:HZY79_12550

6. rxn05116
   H+ + 2-Amino-3-oxo-4-phosphonooxybutyrate → 3-Amino-2-oxopropyl phosphate + CO2  (cytosol)
   Genes: rhj:HZY79_12550

7. 2.7.1.35 (Plastidal), EC 2.7.1.-
   ATP + Pyridoxol ⇌ ADP + H+ + Pyridoxine phosphate  (cytosol)
   Genes: cdf:CD630_13530

8. 1.4.3.5 (Plastidal)
   Pyridoxine phosphate + O2 → Pyridoxal phosphate + H2O2  (cytosol)
   Genes: metz:METMT2_0748

9. 2.7.1.35 (Plastidal)
   ATP + PM ⇌ ADP + H+ + Pyridoxamine phosphate  (cytosol)
   Genes: cdf:CD630_13530

10. 1.4.3.5 (Plastidal)
   Pyridoxamine phosphate + H2O + O2 → NH3 + Pyridoxal phosphate + H2O2  (cytosol)
   Genes: metz:METMT2_0748